A KEGG organism pathway
Organism: Enterobacter ludwigii EcWSU1 (Prokaryotes > Bacteria > Enterobacteria > Enterobacter)
The steps and any description are KEGG's general ones. This genome's genes are matched to them by orthology.

Reaction sequence 1:
(1) ADP => dADP. dADP + Thioredoxin disulfide + H2O <=> Thioredoxin + ADP (R02017, EC 1.17.4.1). Catalysed by ribonucleoside-diphosphate reductase alpha chain: nrdA (EcWSU1_03123), nrdE (EcWSU1_03490); ribonucleoside-diphosphate reductase beta chain: nrdB (EcWSU1_03124), nrdF (EcWSU1_03491).
(2) dADP <=> dATP. ATP + dADP <=> ADP + dATP (R01137, EC 2.7.4.6). Catalysed by nucleoside-diphosphate kinase: ndk (EcWSU1_03334).
(3) New starting compound: GDP => dGDP. dGDP + Thioredoxin disulfide + H2O <=> GDP + Thioredoxin (R02019, EC 1.17.4.1). Catalysed by ribonucleoside-diphosphate reductase alpha chain: nrdA, nrdE; ribonucleoside-diphosphate reductase beta chain: nrdB, nrdF.
(4) dGDP <=> dGTP. ATP + dGDP <=> ADP + dGTP (R01857, EC 2.7.4.6). Catalysed by nucleoside-diphosphate kinase: ndk.
(5) New starting compound: CDP => dCDP. dCDP + Thioredoxin disulfide + H2O <=> Thioredoxin + CDP (R02024, EC 1.17.4.1). Catalysed by ribonucleoside-diphosphate reductase alpha chain: nrdA, nrdE; ribonucleoside-diphosphate reductase beta chain: nrdB, nrdF.
(6) dCDP <=> dCTP. ATP + dCDP <=> ADP + dCTP (R02326, EC 2.7.4.6). Catalysed by nucleoside-diphosphate kinase: ndk.
(7) New starting compound: UDP <=> dUDP. dUDP + Thioredoxin disulfide + H2O <=> Thioredoxin + UDP (R02018, EC 1.17.4.1). Catalysed by ribonucleoside-diphosphate reductase alpha chain: nrdA, nrdE; ribonucleoside-diphosphate reductase beta chain: nrdB, nrdF.
(8) dUDP <=> dUTP. ATP + dUDP <=> ADP + dUTP (R02331, EC 2.7.4.6). Catalysed by nucleoside-diphosphate kinase: ndk.

Reaction sequence 2:
(1) UDP <=> dUDP. Reaction R02018 (nrdA, nrdE, nrdB, nrdF), as in step 7 of reaction sequence 1.
(2) dUDP <=> dUTP. Reaction R02331 (ndk), as in step 8 of reaction sequence 1.
(3) dUTP => dUMP. dUTP + H2O <=> dUMP + Diphosphate (R02100, EC 3.6.1.23). Catalysed by dUTP diphosphatase: dut (EcWSU1_00101).
(4) dUMP => dTMP. dUMP + 5,10-Methylenetetrahydrofolate <=> Dihydrofolate + dTMP (R02101, EC 2.1.1.45). Catalysed by thymidylate synthase: thyA (EcWSU1_03627).
(5) dTMP => dTDP. ATP + dTMP <=> ADP + dTDP (R02094, EC 2.7.4.9). Catalysed by dTMP kinase: tmk (EcWSU1_01692).
(6) dTDP <=> dTTP. ATP + dTDP <=> ADP + dTTP (R02093, EC 2.7.4.6). Catalysed by nucleoside-diphosphate kinase: ndk.

Reaction sequence 3:
(1) IMP => Xanthosine 5'-phosphate. IMP + NAD+ + H2O <=> Xanthosine 5'-phosphate + NADH + H+ (R01130, EC 1.1.1.205). Catalysed by IMP dehydrogenase: guaB (EcWSU1_03320).
(2) Xanthosine 5'-phosphate => GMP. ATP + Xanthosine 5'-phosphate + Ammonia <=> AMP + Diphosphate + GMP (R01230, EC 6.3.5.2). Catalysed by GMP synthase (glutamine-hydrolysing): guaA (EcWSU1_03319). Alternatively: ATP + Xanthosine 5'-phosphate + L-Glutamine + H2O <=> AMP + Diphosphate + GMP + L-Glutamate (R01231, EC 6.3.5.2). Catalysed by GMP synthase (glutamine-hydrolysing): guaA.
(3) GMP <=> GDP. ATP + GMP <=> ADP + GDP (R00332, EC 2.7.4.8). Catalysed by guanylate kinase: gmk (EcWSU1_00092).
(4) GDP <=> GTP. ATP + GDP <=> ADP + GTP (R00330, EC 2.7.4.6). Catalysed by nucleoside-diphosphate kinase: ndk.

Reaction sequence 4:
(1) UMP <=> UDP. ATP + UMP <=> ADP + UDP (R00158, EC 2.7.4.22). Catalysed by uridylate kinase: pyrH (EcWSU1_00781).
(2) UDP <=> UTP. ATP + UDP <=> ADP + UTP (R00156, EC 2.7.4.6). Catalysed by nucleoside-diphosphate kinase: ndk.
(3) UTP => CTP. ATP + UTP + Ammonia <=> ADP + Orthophosphate + CTP (R00571, EC 6.3.4.2). Catalysed by CTP synthase: pyrG (EcWSU1_03588). Alternatively: ATP + UTP + L-Glutamine + H2O <=> ADP + Orthophosphate + CTP + L-Glutamate (R00573, EC 6.3.4.2). Catalysed by CTP synthase: pyrG.
(4) CTP <=> CDP. ATP + CDP <=> ADP + CTP (R00570, EC 2.7.4.6). Catalysed by nucleoside-diphosphate kinase: ndk.

Reaction sequence 5:
(1) IMP => N6-(1,2-Dicarboxyethyl)-AMP. GTP + IMP + L-Aspartate <=> GDP + Orthophosphate + N6-(1,2-Dicarboxyethyl)-AMP (R01135, EC 6.3.4.4). Catalysed by adenylosuccinate synthase: purA (EcWSU1_00377).
(2) N6-(1,2-Dicarboxyethyl)-AMP => AMP. N6-(1,2-Dicarboxyethyl)-AMP <=> Fumarate + AMP (R01083, EC 4.3.2.2). Catalysed by adenylosuccinate lyase: purB (EcWSU1_01725).
(3) AMP <=> ADP. ATP + AMP <=> 2 ADP (R00127, EC 2.7.4.3). Catalysed by adenylate kinase: adk (EcWSU1_01011).
(4) ADP <=> ATP. ATP + NDP <=> ADP + Nucleoside triphosphate (R00331, EC 2.7.4.6). Catalysed by nucleoside-diphosphate kinase: ndk.

Reaction sequence 6 (genes listed for only part of it):
(1) AMP => IMP. Reaction R00181. No gene is listed for this step.
(2) IMP => Inosine. IMP + H2O <=> Inosine + Orthophosphate (R01126, EC 3.1.3.5, 3.1.3.-). Catalysed by 5'-nucleotidase: nagD (EcWSU1_01238); 5'/3'-nucleotidase: surE (EcWSU1_03566); 5'-nucleotidase / UDP-sugar diphosphatase: ushA (EcWSU1_01016); GMP/IMP 5'-nucleotidase: yrfG (EcWSU1_04186).
(3) From the substrate of step 1: AMP => Adenosine. AMP + H2O <=> Adenosine + Orthophosphate (R00183, EC 3.1.3.5). Catalysed by 5'-nucleotidase: nagD; 5'/3'-nucleotidase: surE; 5'-nucleotidase / UDP-sugar diphosphatase: ushA.
(4) Adenosine => Inosine. Adenosine + H2O <=> Inosine + Ammonia (R01560, EC 3.5.4.4). Catalysed by adenosine deaminase: add (EcWSU1_01933); purine-nucleoside/S-methyl-5'-thioadenosine phosphorylase / adenosine deaminase: yfiH (EcWSU1_03402).
(5) Inosine <=> Hypoxanthine. Inosine + Orthophosphate <=> Hypoxanthine + alpha-D-Ribose 1-phosphate (R01863, EC 2.4.2.1). Catalysed by purine-nucleoside phosphorylase: xapA (EcWSU1_03241); purine-nucleoside phosphorylase: deoD (EcWSU1_00596); purine-nucleoside/S-methyl-5'-thioadenosine phosphorylase / adenosine deaminase: yfiH; purine/pyrimidine-nucleoside phosphorylase: yaiE (EcWSU1_00910).
(6) Hypoxanthine => Xanthine. Reaction R01768 or R01769. No gene is listed for this step.
(7) Xanthine => Urate. Reaction R02103 or R02107. No gene is listed for this step.

Reaction sequence 7 (genes listed for only part of it):
(1) GMP => Guanosine. GMP + H2O <=> Guanosine + Orthophosphate (R01227, EC 3.1.3.5, 3.1.3.-). Catalysed by 5'-nucleotidase: nagD; 5'/3'-nucleotidase: surE; 5'-nucleotidase / UDP-sugar diphosphatase: ushA; GMP/IMP 5'-nucleotidase: yrfG.
(2) Guanosine <=> Guanine. Guanosine + Orthophosphate <=> Guanine + alpha-D-Ribose 1-phosphate (R02147, EC 2.4.2.1). Catalysed by purine-nucleoside phosphorylase: xapA; purine-nucleoside phosphorylase: deoD; purine-nucleoside/S-methyl-5'-thioadenosine phosphorylase / adenosine deaminase: yfiH; purine/pyrimidine-nucleoside phosphorylase: yaiE.
(3) Guanine => Xanthine. Guanine + H2O <=> Xanthine + Ammonia (R01676, EC 3.5.4.3). Catalysed by guanine deaminase: guaD (EcWSU1_00507), guaD (EcWSU1_01569).
(4) Xanthine => Urate. Reaction R02103 or R02107. No gene is listed for this step.

Further reactions:
- AMP => Adenine. AMP + H2O <=> Adenine + D-Ribose 5-phosphate (R00182, EC 3.2.2.4). Catalysed by AMP nucleosidase: amn (EcWSU1_02932); pyrimidine/purine-5'-nucleotide nucleosidase: ygdH (EcWSU1_03604).
- Adenine <=> AMP. AMP + Diphosphate <=> Adenine + 5-Phospho-alpha-D-ribose 1-diphosphate (R00190, EC 2.4.2.7). Catalysed by adenine phosphoribosyltransferase: apt (EcWSU1_01005).
- Adenine => Hypoxanthine. Adenine + H2O <=> Hypoxanthine + Ammonia (R01244, EC 3.5.4.2). Catalysed by adenine deaminase: ade (EcWSU1_03026).
- Hypoxanthine => IMP. IMP + Diphosphate <=> Hypoxanthine + 5-Phospho-alpha-D-ribose 1-diphosphate (R01132, EC 2.4.2.8). Catalysed by hypoxanthine phosphoribosyltransferase: hpt (EcWSU1_00743).
- GMP => IMP. IMP + Ammonia + NADP+ <=> GMP + NADPH + H+ (R01134, EC 1.7.1.7). Catalysed by GMP reductase: guaC (EcWSU1_00717).
- dGTP => Deoxyguanosine. dGTP + H2O <=> Deoxyguanosine + Triphosphate (R01856, EC 3.1.5.1). Catalysed by dGTPase: dgt (EcWSU1_00771).
- dGMP => Deoxyguanosine. dGMP + H2O <=> Deoxyguanosine + Orthophosphate (R01968, EC 3.1.3.5, 3.1.3.89). Catalysed by 5'-nucleotidase: nagD; 5'/3'-nucleotidase: surE; 5'-deoxynucleotidase: yfbR (EcWSU1_03164); 5'-nucleotidase / UDP-sugar diphosphatase: ushA.
- Deoxyguanosine <=> Guanine. Deoxyguanosine + Orthophosphate <=> Guanine + 2-Deoxy-D-ribose 1-phosphate (R01969, EC 2.4.2.1). Catalysed by purine-nucleoside phosphorylase: xapA; purine-nucleoside phosphorylase: deoD.
- Guanine => GMP. GMP + Diphosphate <=> Guanine + 5-Phospho-alpha-D-ribose 1-diphosphate (R01229, EC 2.4.2.22, 2.4.2.8). Catalysed by hypoxanthine phosphoribosyltransferase: hpt; xanthine phosphoribosyltransferase: gpt (EcWSU1_00848).
- dGMP <=> dGDP. ATP + dGMP <=> ADP + dGDP (R02090, EC 2.7.4.8). Catalysed by guanylate kinase: gmk.
- CMP => Cytosine. CMP + H2O <=> Cytosine + D-Ribose 5-phosphate (R00510, EC 3.2.2.10). Catalysed by pyrimidine/purine-5'-nucleotide nucleosidase: ygdH.
- Cytosine => Uracil. Cytosine + H2O <=> Uracil + Ammonia (R00974, EC 3.5.4.1). Catalysed by cytosine/creatinine deaminase: codA (EcWSU1_04166).
- Uracil => UMP. UMP + Diphosphate <=> Uracil + 5-Phospho-alpha-D-ribose 1-diphosphate (R00966, EC 2.4.2.9). Catalysed by uracil phosphoribosyltransferase: upp (EcWSU1_03294).
- UMP => Uridine. UMP + H2O <=> Uridine + Orthophosphate (R00963, EC 3.1.3.5, 3.1.3.-). Catalysed by 5'-nucleotidase: nagD; 5'/3'-nucleotidase: surE; pyrimidine 5'-nucleotidase: yjjG (EcWSU1_00585); 5'-nucleotidase / UDP-sugar diphosphatase: ushA.
- Uridine => UMP. ATP + Uridine <=> ADP + UMP (R00964, EC 2.7.1.48). Catalysed by uridine kinase: udk (EcWSU1_02990).
- UMP => Uracil. UMP + H2O <=> Uracil + D-Ribose 5-phosphate (R12955, EC 3.2.2.10). Catalysed by pyrimidine/purine-5'-nucleotide nucleosidase: ygdH.
- Uridine => UMP. GTP + Uridine <=> GDP + UMP (R00968, EC 2.7.1.48). Catalysed by uridine kinase: udk.
- Uridine => Uracil. Uridine + H2O <=> Uracil + D-Ribose (R01080, EC 3.2.2.3, 3.2.2.8). Catalysed by pyrimidine-specific ribonucleoside hydrolase: rihA (EcWSU1_01226).
- Uridine <=> Uracil. Uridine + Orthophosphate <=> Uracil + alpha-D-Ribose 1-phosphate (R01876, EC 2.4.2.2, 2.4.2.3). Catalysed by uridine phosphorylase: udp (EcWSU1_04349); purine/pyrimidine-nucleoside phosphorylase: yaiE.
- CMP => Cytidine. CMP + H2O <=> Cytidine + Orthophosphate (R00511, EC 3.1.3.5, 3.1.3.-). Catalysed by 5'-nucleotidase: nagD; 5'/3'-nucleotidase: surE; pyrimidine 5'-nucleotidase: yjjG; 5'-nucleotidase / UDP-sugar diphosphatase: ushA.
- Cytidine => CMP. ATP + Cytidine <=> ADP + CMP (R00513, EC 2.7.1.48). Catalysed by uridine kinase: udk.
- CMP <=> CDP. ATP + CMP <=> ADP + CDP (R00512, EC 2.7.4.25). Catalysed by CMP/dCMP kinase: cmk (EcWSU1_01495).
- Cytidine => CMP. GTP + Cytidine <=> GDP + CMP (R00517, EC 2.7.1.48). Catalysed by uridine kinase: udk.
- Cytidine => Uridine. Cytidine + H2O <=> Uridine + Ammonia (R01878, EC 3.5.4.5). Catalysed by cytidine deaminase: cdd (EcWSU1_03059).
- Cytidine => Cytosine. Cytidine + H2O <=> Cytosine + D-Ribose (R02137, EC 3.2.2.8). Catalysed by pyrimidine-specific ribonucleoside hydrolase: rihA.
- Cytidine <=> Cytosine. Cytidine + Orthophosphate <=> Cytosine + alpha-D-Ribose 1-phosphate (R02296, EC 2.4.2.2). Catalysed by purine/pyrimidine-nucleoside phosphorylase: yaiE.
- dCTP => dCMP. dCTP + H2O <=> dCMP + Diphosphate (R01668, EC 3.6.1.65). Catalysed by (d)CTP diphosphatase: nudG (EcWSU1_01770).
- dUMP => dUDP. ATP + dUMP <=> ADP + dUDP (R02098, EC 2.7.4.9). Catalysed by dTMP kinase: tmk.
- dUMP => Deoxyuridine. dUMP + H2O <=> Deoxyuridine + Orthophosphate (R02102, EC 3.1.3.5, 3.1.3.89, 3.1.3.-). Catalysed by 5'-nucleotidase: nagD; 5'/3'-nucleotidase: surE; 5'-deoxynucleotidase: yfbR; pyrimidine 5'-nucleotidase: yjjG; 5'-nucleotidase / UDP-sugar diphosphatase: ushA.
- Deoxyuridine => dUMP. ATP + Deoxyuridine <=> ADP + dUMP (R02099, EC 2.7.1.21). Catalysed by thymidine kinase: tdk (EcWSU1_02589).
- dCMP => Deoxycytidine. dCMP + H2O <=> Deoxycytidine + Orthophosphate (R01664, EC 3.1.3.5, 3.1.3.89, 3.1.3.-). Catalysed by 5'-nucleotidase: nagD; 5'/3'-nucleotidase: surE; 5'-deoxynucleotidase: yfbR; pyrimidine 5'-nucleotidase: yjjG; 5'-nucleotidase / UDP-sugar diphosphatase: ushA.
- dCMP <=> dCDP. ATP + dCMP <=> ADP + dCDP (R01665, EC 2.7.4.25). Catalysed by CMP/dCMP kinase: cmk.
- Deoxycytidine => Deoxyuridine. Deoxycytidine + H2O <=> Deoxyuridine + Ammonia (R02485, EC 3.5.4.5). Catalysed by cytidine deaminase: cdd.
- dCTP => dUTP. dCTP + H2O <=> dUTP + Ammonia (R02325, EC 3.5.4.13). Catalysed by dCTP deaminase: dcd (EcWSU1_02989).
- dTMP => Thymidine. dTMP + H2O <=> Thymidine + Orthophosphate (R01569, EC 3.1.3.5, 3.1.3.89, 3.1.3.-). Catalysed by 5'-nucleotidase: nagD; 5'/3'-nucleotidase: surE; 5'-deoxynucleotidase: yfbR; pyrimidine 5'-nucleotidase: yjjG; 5'-nucleotidase / UDP-sugar diphosphatase: ushA.
- Thymidine => dTMP. ATP + Thymidine <=> ADP + dTMP (R01567, EC 2.7.1.21). Catalysed by thymidine kinase: tdk.
- dTMP => Thymine. dTMP + H2O <=> Thymine + 2-Deoxy-D-ribose 1-phosphate (R12956, EC 3.2.2.10). Catalysed by pyrimidine/purine-5'-nucleotide nucleosidase: ygdH.
- Thymidine <=> Thymine. Thymidine + Orthophosphate <=> Thymine + 2-Deoxy-D-ribose 1-phosphate (R01570, EC 2.4.2.2, 2.4.2.4). Catalysed by thymidine phosphorylase: deoA (EcWSU1_00594); purine/pyrimidine-nucleoside phosphorylase: yaiE.
- dTTP => dTMP. dTTP + H2O <=> dTMP + Diphosphate (R11323, EC 3.6.1.9, 3.6.1.-). Catalysed by nucleoside triphosphate diphosphatase: mazG (EcWSU1_03589); nucleoside triphosphate pyrophosphatase: yceF2 (EcWSU1_04054).
- Inosine <=> IMP. ATP + Inosine <=> ADP + IMP (R01131, EC 2.7.1.73). Catalysed by inosine kinase: gsk (EcWSU1_01013).
- Adenosine <=> Adenine. Adenosine + Orthophosphate <=> Adenine + alpha-D-Ribose 1-phosphate (R01561, EC 2.4.2.1). Catalysed by purine-nucleoside phosphorylase: xapA; purine-nucleoside phosphorylase: deoD; purine-nucleoside/S-methyl-5'-thioadenosine phosphorylase / adenosine deaminase: yfiH; purine/pyrimidine-nucleoside phosphorylase: yaiE.
- Xanthine => Xanthosine 5'-phosphate. Xanthosine 5'-phosphate + Diphosphate <=> Xanthine + 5-Phospho-alpha-D-ribose 1-diphosphate (R02142, EC 2.4.2.22, 2.4.2.8). Catalysed by hypoxanthine phosphoribosyltransferase: hpt; xanthine phosphoribosyltransferase: gpt.
- Xanthosine 5'-phosphate => Xanthosine. Xanthosine 5'-phosphate + H2O <=> Xanthosine + Orthophosphate (R02719, EC 3.1.3.5). Catalysed by 5'-nucleotidase: nagD; 5'/3'-nucleotidase: surE; 5'-nucleotidase / UDP-sugar diphosphatase: ushA.
- Xanthosine <=> Xanthine. Xanthosine + Orthophosphate <=> Xanthine + alpha-D-Ribose 1-phosphate (R02297, EC 2.4.2.1). Catalysed by purine-nucleoside phosphorylase: xapA; purine-nucleoside phosphorylase: deoD; purine/pyrimidine-nucleoside phosphorylase: yaiE.
- ATP => AMP. ATP + H2O <=> AMP + Diphosphate (R00087, EC 3.6.1.9). Catalysed by nucleoside triphosphate diphosphatase: mazG.
- ATP => dATP. ATP + Formate <=> dATP + CO2 + H2O (R11634, EC 1.1.98.6). Catalysed by ribonucleoside-triphosphate reductase (formate): nrdD (EcWSU1_00452).
- GTP => GMP. GTP + H2O <=> GMP + Diphosphate (R00426, EC 3.6.1.9). Catalysed by nucleoside triphosphate diphosphatase: mazG.
- GTP => dGTP. GTP + Formate <=> dGTP + CO2 + H2O (R11633, EC 1.1.98.6). Catalysed by ribonucleoside-triphosphate reductase (formate): nrdD.
- UTP => UMP. UTP + H2O <=> UMP + Diphosphate (R00662, EC 3.6.1.9, 3.6.1.-). Catalysed by nucleoside triphosphate diphosphatase: mazG; nucleoside triphosphate pyrophosphatase: yceF2; UTP pyrophosphatase: ygjP (EcWSU1_03903).
- UTP => dUTP. UTP + Formate <=> dUTP + CO2 + H2O (R11635, EC 1.1.98.6). Catalysed by ribonucleoside-triphosphate reductase (formate): nrdD.
- CTP => CMP. CTP + H2O <=> CMP + Diphosphate (R00515, EC 3.6.1.65, 3.6.1.9, 3.6.1.-). Catalysed by nucleoside triphosphate diphosphatase: mazG; nucleoside triphosphate pyrophosphatase: yceF2; (d)CTP diphosphatase: nudG.
- CTP => dCTP. CTP + Formate <=> dCTP + CO2 + H2O (R11636, EC 1.1.98.6). Catalysed by ribonucleoside-triphosphate reductase (formate): nrdD.
- Guanosine <=> GMP. ATP + Guanosine <=> ADP + GMP (R01228, EC 2.7.1.73). Catalysed by inosine kinase: gsk.
- XTP => Xanthosine 5'-phosphate. XTP + H2O <=> Xanthosine 5'-phosphate + Diphosphate (R02720, EC 3.6.1.66). Catalysed by XTP/dITP diphosphohydrolase: rdgB (EcWSU1_03754).
- dIDP <=> dITP. ATP + dIDP <=> ADP + dITP (R03530, EC 2.7.4.6). Catalysed by nucleoside-diphosphate kinase: ndk.
- dITP => 2'-Deoxyinosine 5'-phosphate. dITP + H2O <=> 2'-Deoxyinosine 5'-phosphate + Diphosphate (R03531, EC 3.6.1.66). Catalysed by XTP/dITP diphosphohydrolase: rdgB.
- 2'-Deoxyinosine 5'-phosphate => Deoxyinosine. 2'-Deoxyinosine 5'-phosphate + H2O <=> Deoxyinosine + Orthophosphate (R12958, EC 3.1.3.5, 3.1.3.89). Catalysed by 5'-nucleotidase: nagD; 5'/3'-nucleotidase: surE; 5'-deoxynucleotidase: yfbR; 5'-nucleotidase / UDP-sugar diphosphatase: ushA.
- Deoxyinosine <=> Hypoxanthine. Deoxyinosine + Orthophosphate <=> Hypoxanthine + 2-Deoxy-D-ribose 1-phosphate (R02748, EC 2.4.2.1). Catalysed by purine-nucleoside phosphorylase: xapA; purine-nucleoside phosphorylase: deoD.
- XTP => XDP. XTP + H2O <=> XDP + Orthophosphate (R12589, EC 3.6.1.73). Catalysed by inosine/xanthosine triphosphatase: yjjX (EcWSU1_00616).
- ITP => IDP. ITP + H2O <=> IDP + Orthophosphate (R00719, EC 3.6.1.73). Catalysed by inosine/xanthosine triphosphatase: yjjX.
- IDP <=> ITP. ATP + IDP <=> ADP + ITP (R00722, EC 2.7.4.6). Catalysed by nucleoside-diphosphate kinase: ndk.
- dAMP <=> dADP. ATP + dAMP <=> ADP + dADP (R01547, EC 2.7.4.3). Catalysed by adenylate kinase: adk.
- dAMP => Deoxyadenosine. dAMP + H2O <=> Deoxyadenosine + Orthophosphate (R02088, EC 3.1.3.5, 3.1.3.89). Catalysed by 5'-nucleotidase: nagD; 5'/3'-nucleotidase: surE; 5'-deoxynucleotidase: yfbR; 5'-nucleotidase / UDP-sugar diphosphatase: ushA.
- Deoxyadenosine => Deoxyinosine. Deoxyadenosine + H2O <=> Deoxyinosine + Ammonia (R02556, EC 3.5.4.4). Catalysed by adenosine deaminase: add.
- Deoxyadenosine <=> Adenine. Deoxyadenosine + Orthophosphate <=> Adenine + 2-Deoxy-D-ribose 1-phosphate (R02557, EC 2.4.2.1). Catalysed by purine-nucleoside phosphorylase: xapA; purine-nucleoside phosphorylase: deoD.

Name of this pathway: Nucleotide metabolism - Enterobacter ludwigii EcWSU1
KEGG pathway eec01232
Class: Pathway map

Modules complete in this genome:
- Adenine ribonucleotide biosynthesis, IMP => ADP,ATP (M00049)
- Guanine ribonucleotide biosynthesis, IMP => GDP,GTP (M00050)
- Pyrimidine ribonucleotide biosynthesis, UMP => UDP/UTP,CDP/CTP (M00052)
- Deoxyribonucleotide biosynthesis, ADP/GDP/CDP/UDP => dATP/dGTP/dCTP/dUTP (M00053)
- Pyrimidine deoxyribonucleotide biosynthesis, UDP => dTTP (M00938)
